# Cardiolipin Biosynthesis CL(10:0/14:0/15:0/27:1(9Z)) (SMP0003264, PW004062)

Organism: Saccharomyces cerevisiae
Category: Metabolite Pathway / Metabolic

## Description
The biosynthesis of cardiolipin (CL) begins in the endoplasmic reticulum. Glycerone phosphate interacts with an NADPH resulting in the release of NADP and glycerol 3-phosphate. Glycerol 3-phosphate reacts with glycerol-3-phosphate O-acyltransferase resulting in the release of 1-acyl-sn-glycerol 3-phosphate (lysophosphatidic acid or LysoPA). The resulting compound reacts with an acyl-CoA via lysophosphatidate acyltransferase, resulting in the release of a phosphatidic acid (PA or 1,2-diacyl-sn-glycerol 3-phosphate). Phosphatidic acid is transported to the mitochondrial outer membrane. Once in, it gets transported into the mitochondrial inner membrane. The phosphatidic acid reacts with cytidine triphosphate through a phosphatidate cytidyltransferase resulting in the release of a CDP-diacylglycerol (CDP-DG). The resulting compound reacts with a glycerol 3-phosphate through a CDP-diacylglycerol-glycerol-3-phosphate 3-phosphatidyltransferase resulting in the release of cytidine monophosphate and phosphatidylglycerophosphate (PGP). PGP reacts with phosphatidylglycerophosphatase GEP4 resulting in the release of phosphatidylglycerol (PG). PG reacts with a CDP-DG through a cardiolipin synthase resulting in the release of CL and cytidine monophosphate. Cardiolipin remodelling begins with the removal of an acyl chain to form 1-monolysocardiolipin (1-MLCL) via the lipase Cld1p. This is followed by the enzyme Taz1p transferring an acyl chain from a phospholipid (e.g. phosphatidylcholine) to reform cardiolipin.

## Reactions and transport
1. Hydrogen Ion + Glycerone phosphate + NADPH => NADP + Glycerol 3-phosphate
2. (2E)-Hexadecenoyl-CoA + Glycerol 3-phosphate => Coenzyme A + 1-palmitoylglycerol 3-phosphate; catalysed by Glycerol-3-phosphate O-acyltransferase (GPT2, SCT1)
3. Palmityl-CoA + 1-palmitoylglycerol 3-phosphate => Coenzyme A + PA(10:0/14:0); catalysed by oleoyl-CoA: lysophosphatidate acyltransferase (LOA1, ALE1, TGL4, SLC1, TGL5)
4. Transport: PA(10:0/14:0) [Mitochondrial Outer Membrane] => PA(10:0/14:0) [Inner Membrane]; transporter: Ups1/Mdm35p heterodimer (UPS1, MDM35)
5. Transport: PA(10:0/14:0) [Endoplasmic Reticulum] => PA(10:0/14:0) [Mitochondrial Outer Membrane]; transporter: ERMES COMPLEX (MMM1, MDM12, MDM10, MDM34)
6. PA(10:0/14:0) + Cytidine triphosphate + Hydrogen Ion => CDP-DG(10:0/14:0) + Pyrophosphate; catalysed by Phosphatidate cytidylyltransferase (CDS1, TAM41); EC 2.7.7.41
7. CDP-DG(10:0/14:0) + Glycerol 3-phosphate => Cytidine monophosphate + PGP(16:0/16:0) + Hydrogen Ion; catalysed by CDP-diacylglycerol--glycerol-3-phosphate 3-phosphatidyltransferase (PGS1); EC 2.7.8.5
8. Water + PGP(16:0/16:0) => PG(16:0/16:0) + Phosphate; catalysed by Phosphatidylglycerophosphatase GEP4, mitochondrial (GEP4); EC 3.1.3.27
9. CDP-DG(15:0/27:1(9Z)) + PG(16:0/16:0) => Cytidine monophosphate + Hydrogen Ion + CL(10:0/14:0/15:0/27:1(9Z)); catalysed by Cardiolipin synthase (CMP-forming) (CRD1); EC 2.7.8.41
10. CL(10:0/14:0/15:0/27:1(9Z)) => CL(10:0/14:0/15:0/27:1(9Z)) (the change is not specified)
11. CL(10:0/14:0/15:0/27:1(9Z)) => 1-MLCL(0:0/16:0/16:0/16:0); catalysed by lipase Cldp1 (CENPK1137D_3078)
12. 1-MLCL(0:0/16:0/16:0/16:0) => 2-MLCL(16:0/16:0/16:0/0:0)
13. 2-MLCL(16:0/16:0/16:0/0:0) => 2-MLCL(16:0/16:0/16:0/0:0) (the change is not specified)
14. 2-MLCL(16:0/16:0/16:0/0:0) => CL(10:0/14:0/15:0/27:1(9Z)); catalysed by transacylase Taz1p (CENPK1137D_1833)

## Proteins
Glycerol-3-phosphate O-acyltransferase 2 (GPT2, P36148); Glycerol-3-phosphate O-acyltransferase 1 (SCT1, P32784); acyl-CoA:lyso-phospholipid acyltransferase (ALE1, Q08548); Probable 1-acyl-sn-glycerol-3-phosphate acyltransferase (SLC1, P33333); Lipase 4 (TGL4, P36165); Lysophosphatidic acid:oleoyl-CoA acyltransferase 1 (LOA1, Q06508); Lipase 5 (TGL5, Q12043); CDP-diacylglycerol--glycerol-3-phosphate 3-phosphatidyltransferase (PGS1, P25578); Phosphatidate cytidylyltransferase, mitochondrial (TAM41, P53230); Phosphatidylglycerophosphatase GEP4, mitochondrial (GEP4, P38812); Protein UPS1, mitochondrial (UPS1, Q05776); Mitochondrial distribution and morphology protein 34 (MDM34, P53083); Phosphatidate cytidylyltransferase (CDS1, P38221); Mitochondrial distribution and morphology protein 35 (MDM35, O60200); Maintenance of mitochondrial morphology protein 1 (MMM1, P41800); Mitochondrial distribution and morphology protein 10 (MDM10, P18409); Mitochondrial distribution and morphology protein 12 (MDM12, Q92328); Cardiolipin synthase (CMP-forming) (CRD1, Q07560); lipase Cldp1 (CENPK1137D_3078, N1P9W4); transacylase Taz1p (CENPK1137D_1833, N1NWI7)

## Metabolites
(2E)-Hexadecenoyl-CoA; 1-MLCL(0:0/16:0/16:0/16:0); 1-palmitoylglycerol 3-phosphate; 2-MLCL(16:0/16:0/16:0/0:0); CDP-DG(10:0/14:0); CDP-DG(15:0/27:1(9Z)); CL(10:0/14:0/15:0/27:1(9Z)); Coenzyme A; Cytidine monophosphate; Cytidine triphosphate; Glycerol 3-phosphate; Glycerone phosphate; Hydrogen Ion; NADP; NADPH; PA(10:0/14:0); PG(16:0/16:0); PGP(16:0/16:0); Palmityl-CoA; Phosphate; Pyrophosphate; Water

## References
PMID 8196651, PMID 7961476, PMID 15210723, PMID 7476212, PMID 8789261, PMID 9169874, PMID 11544256, PMID 8196765, PMID 24374639, PMID 7608137, PMID 1332308, PMID 8972579, PMID 8203164